One subsystem of Path2Models BMID000000140974, a genome-scale metabolic model of Nitrosomonas eutropha (strain C91): 36 reactions and 42 genes.
The model assigns no subsystems; reactions are grouped by the KEGG pathway of their KEGG reaction, so a group may be only a fragment of its pathway. Arrows are two-way because the pipeline did not curate directions.

reaction | equation | compartment | EC | gene rule | PMID
GDP-mannose 4,6-hydro-lyase (GDP-4-dehydro-6-deoxy-D-mannose-forming) | H2O + GDP-4-dehydro-6-deoxy-alpha-D-mannose(2-) ⇌ GDP-alpha-D-mannose | intracellular | 4.2.1.47 | Neut_0156 | -
GTP:alpha-D-mannose-1-phosphate guanylyltransferase | H(+) + GTP + alpha-D-mannose 1-phosphate(2-) ⇌ diphosphate(3-) + GDP-alpha-D-mannose | intracellular | 2.7.7.13 | Neut_0618 or MetaCyc_GHT6_633_MONOMER | -
GDP:D-mannose-1-phosphate guanylyltransferase | H(+) + GDP-alpha-D-mannose + phosphate ⇌ H(+) + GDP(2-) + alpha-D-mannose 1-phosphate(2-) | intracellular | 2.7.7.22 | Neut_0618 or MetaCyc_GHT6_633_MONOMER | -
D-mannose 6-phosphate 1,6-phosphomutase | alpha-D-mannose 1-phosphate(2-) ⇌ D-mannopyranose 6-phosphate(2-) | intracellular | 5.4.2.8 | Neut_2007 or MetaCyc_GHT6_2045_MONOMER | -
D-mannose-6-phosphate aldose-ketose-isomerase | beta-D-fructofuranose 6-phosphate(2-) ⇌ D-mannopyranose 6-phosphate(2-) | intracellular | 5.3.1.8 | Neut_0618 or MetaCyc_GHT6_633_MONOMER | -
GDP-D-mannose:NAD+ 6-oxidoreductase | H2O + 2 NAD(+) + GDP-alpha-D-mannose ⇌ 3 H(+) + 2 NADH(2-) + GDP-D-mannuronate | intracellular | 1.1.1.132 | MetaCyc_GHT6_235_MONOMER | -
UDP-glucose:NAD+ 6-oxidoreductase | H2O + UDP-D-glucose(2-) + 2 NAD(+) ⇌ 3 H(+) + 2 NADH(2-) + UDP-alpha-D-glucuronate(3-) | intracellular | 1.1.1.22 | Neut_1093 or MetaCyc_GHT6_235_MONOMER or MetaCyc_GHT6_1113_MONOMER | -
UDP-N-acetylmuramate:NADP+ oxidoreductase | H(+) + NADH(2-) + UDP-N-acetyl-3-O-(1-carboxylatovinyl)-alpha-D-glucosamine ⇌ UDP-N-acetyl-alpha-D-muramate + NAD(+) | intracellular | 1.1.1.158 | Neut_0244 | -
R06894 | H2O + 2 NAD(+) + UDP-N-acetyl-alpha-D-galactosamine ⇌ 2 H(+) + H(+) + 2 NADH(2-) + UDP-N-2-acetamido-2-deoxy-alpha-D-glucuronate | intracellular | 1.1.1.- | Neut_0226 | -
CDP-4-dehydro-3,6-dideoxy-D-glucose:NAD+ 3-oxydoreductase | H(+) + NADH(2-) + CDP-4-dehydro-6-deoxy-D-glucose(2-) ⇌ CDP-4-dehydro-3,6-dideoxy-D-glucose(2-) + H2O + NAD(+) | intracellular | 1.17.1.1 | Neut_1041 | -
CDP-4-dehydro-3,6-dideoxy-D-glucose:NADP+ 3-oxydoreductase | H(+) + CDP-4-dehydro-6-deoxy-D-glucose(2-) + NADPH ⇌ CDP-4-dehydro-3,6-dideoxy-D-glucose(2-) + H2O + NADP(+) | intracellular | 1.17.1.1 | Neut_1041 | -
UDP-N-acetylmuramate:NADP+ oxidoreductase | H(+) + UDP-N-acetyl-3-O-(1-carboxylatovinyl)-alpha-D-glucosamine + NADPH ⇌ NADP(+) + UDP-N-acetyl-alpha-D-muramate | intracellular | 1.1.1.158 | Neut_0244 or MetaCyc_GHT6_253_MONOMER | -
UDP-glucuronate 4-epimerase | UDP-alpha-D-galacturonate ⇌ UDP-alpha-D-glucuronate(3-) | intracellular | 5.1.3.6 | Neut_0225 | -
UTP:alpha-D-glucose-1-phosphate uridylyltransferase | H(+) + diphosphate(3-) + UDP-D-glucose(2-) ⇌ H(+) + UTP (3-) + alpha-D-glucose 1-phosphate(2-) | intracellular | 2.7.7.9 | Neut_0698 or MetaCyc_GHT6_715_MONOMER | -
alpha-D-Glucose 1-phosphate 1,6-phosphomutase | alpha-D-glucose 6-phosphate(2-) ⇌ alpha-D-glucose 1-phosphate(2-) | intracellular | 5.4.2.10, 5.4.2.2, 5.4.2.5, 5.4.2.6, 5.4.2.8 | Neut_2007 or Neut_2184 or MetaCyc_GHT6_2225_MONOMER | -
ATP:alpha-D-glucose-1-phosphate adenylyltransferase | H(+) + ATP + alpha-D-glucose 1-phosphate(2-) ⇌ diphosphate(3-) + ADP-D-glucose | intracellular | 2.7.7.27 | Neut_1292 or MetaCyc_GHT6_1319_MONOMER | -
UTP:N-acetyl-alpha-D-glucosamine-1-phosphate uridylyltransferase | H(+) + diphosphate(3-) + UDP-N-acetyl-alpha-D-glucosamine(2-) ⇌ H(+) + UTP (3-) + N-acetyl-alpha-D-glucosamine 1-phosphate(2-) | intracellular | 2.7.7.23 | Neut_0279 or MetaCyc_GHT6_288_MONOMER | -
Acetyl-CoA:D-glucosamine-1-phosphate N-acetyltransferase | H(+) + CoA + N-acetyl-alpha-D-glucosamine 1-phosphate(2-) ⇌ acetyl-CoA(4-) + alpha-D-glucosamine 1-phosphate(1-) | intracellular | 2.3.1.157 | Neut_0279 or MetaCyc_GHT6_288_MONOMER | -
D-Glucosamine 1-phosphate 1,6-phosphomutase | alpha-D-glucosamine 1-phosphate(1-) ⇌ 2-ammonio-2-deoxy-D-glucopyranose 6-phosphate(1-) | intracellular | 5.4.2.10, 5.4.2.2 | Neut_1000 or MetaCyc_GHT6_1020_MONOMER | -
L-glutamine:D-fructose-6-phosphate isomerase (deaminating) | L-glutamine zwitterion + beta-D-fructofuranose 6-phosphate(2-) ⇌ 2-ammonio-2-deoxy-D-glucopyranose 6-phosphate(1-) + L-glutamate | intracellular | 2.6.1.16 | Neut_0280 or MetaCyc_GHT6_289_MONOMER | -
D-glucosamine-6-phosphate aminohydrolase (ketol isomerizing) | H2O + 2-ammonio-2-deoxy-D-glucopyranose 6-phosphate(1-) ⇌ NH4(+) + beta-D-fructofuranose 6-phosphate(2-) | intracellular | 3.5.99.6 | Neut_0280 | -
alpha-D-Glucose 6-phosphate ketol-isomerase | beta-D-fructofuranose 6-phosphate(2-) ⇌ alpha-D-glucose 6-phosphate(2-) | intracellular | 5.3.1.9 | Neut_0609 or Neut_2433 or MetaCyc_GHT6_623_MONOMER | -
ATP:alpha-D-glucose 6-phosphotransferase | H(+) + alpha-D-glucose 6-phosphate(2-) + ADP ⇌ ATP + alpha-D-glucose | intracellular | 2.7.1.1, 2.7.1.2 | Neut_0427 | -
Polyphosphate:D-glucose 6-phosphotransferase | an oligophosphate + alpha-D-glucose ⇌ an oligophosphate + alpha-D-glucose 6-phosphate(2-) | intracellular | 2.7.1.63 | Neut_0427 | -
ATP:D-fructose 6-phosphotransferase | H(+) + ADP + beta-D-fructofuranose 6-phosphate(2-) ⇌ beta-D-fructofuranose + ATP | intracellular | 2.7.1.1, 2.7.1.4 | Neut_1081 | -
CTP:N-acetylneuraminate cytidylyltransferase | H(+) + diphosphate(3-) + CMP-N-acetyl-beta-neuraminate ⇌ N-acetylneuraminate + CTP(3-) | intracellular | 2.7.7.43 | Neut_1548 | -
phosphoenolpyruvate:N-acetyl-D-mannosamine C-(1-carboxyvinyl)transferase (phosphate-hydrolysing, 2-carboxy-2-oxoethyl-forming) | H2O + N-acetyl-alpha-D-mannosamine + phosphoenolpyruvate ⇌ N-acetylneuraminate + phosphate | intracellular | 2.5.1.56, 4.1.3.19 | Neut_1549 | -
CTP:N-glycoloylneuraminate cytidylyltransferase | H(+) + diphosphate(3-) + CMP-N-glycoloyl-beta-neuraminate(2-) ⇌ N-glycoloylneuraminate + CTP(3-) | intracellular | 2.7.7.43 | Neut_1548 | -
UDP-glucose:alpha-D-galactose-1-phosphate uridylyltransferase | alpha-D-galactose 1-phosphate(2-) + UDP-D-glucose(2-) ⇌ alpha-D-glucose 1-phosphate(2-) + UDP-alpha-D-galactose | intracellular | 2.7.7.12 | - | -
UDP-glucose 4-epimerase | UDP-D-glucose(2-) ⇌ UDP-alpha-D-galactose | intracellular | 5.1.3.2 | Neut_0432 or Neut_1879 or MetaCyc_GHT6_1918_MONOMER | -
UDP-N-acetyl-D-glucosamine 2-epimerase | H2O + UDP-N-acetyl-alpha-D-glucosamine(2-) ⇌ H(+) + UDP + N-acetyl-alpha-D-mannosamine | intracellular | 3.2.1.-, 3.2.1.183, 5.1.3.14 | Neut_0619 | -
UDP-N-acetyl-D-glucosamine 2-epimerase | UDP-N-acetyl-alpha-D-glucosamine(2-) ⇌ UDP-N-acetyl-alpha-D-mannosamine | intracellular | 5.1.3.14 | Neut_0619 or MetaCyc_GHT6_634_MONOMER | -
Phosphoenolpyruvate:UDP-N-acetyl-D-glucosamine 1-carboxyvinyl-transferase | UDP-N-acetyl-alpha-D-glucosamine(2-) + phosphoenolpyruvate ⇌ UDP-N-acetyl-3-O-(1-carboxylatovinyl)-alpha-D-glucosamine + phosphate | intracellular | 2.5.1.7 | Neut_1556 or MetaCyc_GHT6_1585_MONOMER | -
chitobiose N-acetylglucosaminohydrolase | N,N'-diacetylchitobiose + H2O ⇌ 2 N-acetyl-D-glucosamine | intracellular | 3.2.1.52 | Neut_1774 or MetaCyc_GHT6_1809_MONOMER | -
phosphoenolpyruvate:N-acetyl-D-mannosamine-6-phosphate C-(1-carboxyvinyl)transferase (phosphate-hydrolysing, 2-carboxy-2-oxoethyl-forming) | N-acetyl-D-mannosamine-6-phosphate + H2O + phosphoenolpyruvate ⇌ N-acetylneuraminate-9-phosphate + phosphate | intracellular | 2.5.1.56, 2.5.1.57 | Neut_1549 or MetaCyc_GHT6_1578_MONOMER | -
N-acetylmuramate 6-phosphate hydro-lyase (N-acetyl-D-glucosamine 6-phosphate forming) | (R)-lactate + N-acetyl-D-glucosamine 6-phosphate ⇌ N-acetyl-beta-muramate 6-phosphate + H2O | intracellular | 4.2.1.126 | - | -

Genes: Neut_0609, Neut_2433, MetaCyc_GHT6_623_MONOMER, Neut_2007, Neut_2184, MetaCyc_GHT6_2225_MONOMER, Neut_0427, Neut_0698, MetaCyc_GHT6_715_MONOMER, Neut_1093, MetaCyc_GHT6_235_MONOMER, MetaCyc_GHT6_1113_MONOMER, Neut_1081, Neut_0618, MetaCyc_GHT6_633_MONOMER, MetaCyc_GHT6_2045_MONOMER, Neut_0156, Neut_0432, Neut_1879, MetaCyc_GHT6_1918_MONOMER, Neut_0280, MetaCyc_GHT6_289_MONOMER, Neut_0225, Neut_1292, MetaCyc_GHT6_1319_MONOMER, Neut_0279, MetaCyc_GHT6_288_MONOMER, Neut_0619, Neut_1548, Neut_1000, MetaCyc_GHT6_1020_MONOMER, MetaCyc_GHT6_634_MONOMER, Neut_1556, MetaCyc_GHT6_1585_MONOMER, Neut_0244, MetaCyc_GHT6_253_MONOMER, Neut_1549, Neut_1774, MetaCyc_GHT6_1809_MONOMER, Neut_0226, Neut_1041, MetaCyc_GHT6_1578_MONOMER

Subsystem: Amino sugar and nucleotide sugar metabolism